glycolysis IV (plant cytosol) in an organism or community that the file does not name
Subsystem of GCA_000828055.2 (dienerlab/2026_strain_course), a genome-scale metabolic model of an organism or community that the file does not name. It holds 37 reactions and 26 genes.

1. 2-phospho-D-glycerate hydro-lyase (phosphoenolpyruvate-forming) (rxn00459_c0), EC 4.2.1.11
   2-Phospho-D-glycerate ⇌ H2O + Phosphoenolpyruvate  (cytosol)
   Genes: CP010523_2_973
   KEGG R00658; MetaNetX MNXR97932

2. ATP:pyruvate 2-O-phosphotransferase (rxn00148_c0), EC 2.7.1.40
   H+ + ADP + Phosphoenolpyruvate → Pyruvate + ATP  (cytosol)
   Genes: CP010523_2_1814 or CP010523_2_2064
   KEGG R00200; MetaNetX MNXR103371

3. GTP:pyruvate 2-O-phosphotransferase (rxn00304_c0), EC 2.7.1.40
   H+ + Phosphoenolpyruvate + GDP → Pyruvate + GTP  (cytosol)
   Genes: CP010523_2_1814 or CP010523_2_2064
   KEGG R00430; MetaNetX MNXR100460

4. CTP:pyruvate 2-O-phosphotransferase (rxn00411_c0), EC 2.7.1.40
   H+ + Phosphoenolpyruvate + CDP → Pyruvate + CTP  (cytosol)
   Genes: CP010523_2_1814 or CP010523_2_2064
   KEGG R00572; MetaNetX MNXR103373

5. CTP:D-fructose-6-phosphate 1-phosphotransferase (rxn00554_c0), EC 2.7.1.11
   CTP + D-fructose-6-phosphate → H+ + CDP + D-fructose-1,6-bisphosphate  (cytosol)
   Genes: CP010523_2_2014 or CP010523_2_4988
   KEGG R00767; MetaNetX MNXR106674

6. D-fructose-1,6-bisphosphate D-glyceraldehyde-3-phosphate-lyase (glycerone-phosphate-forming) (rxn00786_c0), EC 4.1.2.13
   D-fructose-1,6-bisphosphate ⇌ Glycerone-phosphate + Glyceraldehyde3-phosphate  (cytosol)
   Genes: CP010523_2_1583 or CP010523_2_4032 or CP010523_2_561 or CP010523_2_755
   KEGG R01068; MetaNetX MNXR99459

7. D-glyceraldehyde-3-phosphate aldose-ketose-isomerase (rxn00747_c0), EC 5.3.1.1
   Glyceraldehyde3-phosphate ⇌ Glycerone-phosphate  (cytosol)
   Genes: CP010523_2_100
   KEGG R01015; MetaNetX MNXR104918

8. Sedoheptulose 1,7-bisphosphate D-glyceraldehyde-3-phosphate-lyase (rxn01334_c0), EC 4.1.2.13
   Sedoheptulose 1,7-bisphosphate ⇌ Glycerone-phosphate + D-Erythrose4-phosphate  (cytosol)
   Genes: CP010523_2_1583 or CP010523_2_4032 or CP010523_2_561 or CP010523_2_755
   KEGG R01829; MetaNetX MNXR99461

9. D-Fructose 1-phosphate D-glyceraldehyde-3-phosphate-lyase (rxn01870_c0), EC 4.1.2.13
   D-fructose-1-phosphate ⇌ Glycerone-phosphate + D-Glyceraldehyde  (cytosol)
   Genes: CP010523_2_1583 or CP010523_2_4032 or CP010523_2_561 or CP010523_2_755
   KEGG R02568; MetaNetX MNXR99460

10. beta-D-fructose-1,6-bisphosphate D-glyceraldehyde-3-phosphate-lyase (glycerone-phosphate-forming) (rxn15116_c0), EC 4.1.2.13
   1,6-di-O-phosphonato-beta-D-fructofuranose ⇌ Glycerone-phosphate + Glyceraldehyde3-phosphate  (cytosol)
   Genes: CP010523_2_1583 or CP010523_2_4032 or CP010523_2_561 or CP010523_2_755

11. D-glyceraldehyde 3-phosphate:NADP+ oxidoreductase (rxn00779_c0), EC 1.2.1.9
   H2O + NADP + Glyceraldehyde3-phosphate → 2 H+ + NADPH + 3-Phosphoglycerate  (cytosol)
   Genes: CP010523_2_1277 or CP010523_2_2298 or CP010523_2_2304 or CP010523_2_2751 or CP010523_2_2806 or CP010523_2_3358 or CP010523_2_3364 or CP010523_2_3783 or CP010523_2_4123 or CP010523_2_4450
   KEGG R01058; MetaNetX MNXR106811

12. ATP:3-phospho-D-glycerate 1-phosphotransferase (rxn01100_c0), EC 2.7.2.3
   ATP + 3-Phosphoglycerate ⇌ ADP + 1,3-Bisphospho-D-glycerate  (cytosol)
   Genes: CP010523_2_754
   KEGG R01512; MetaNetX MNXR102538

13. D-Glyceraldehyde-3-phosphate:NAD+ oxidoreductase(phosphorylating) (rxn00781_c0), EC 1.2.1.12
   Phosphate + NAD + Glyceraldehyde3-phosphate ⇌ H+ + NADH + 1,3-Bisphospho-D-glycerate  (cytosol)
   Genes: CP010523_2_2750 or CP010523_2_3081 or CP010523_2_753
   KEGG R01061; MetaNetX MNXR100040

14. 2-Phospho-D-glycerate 2,3-phosphomutase (rxn01106_c0), EC 5.4.2.12
   2-Phospho-D-glycerate ⇌ 3-Phosphoglycerate  (cytosol)
   Genes: CP010523_2_153 or CP010523_2_3616
   KEGG R01518; MetaNetX MNXR102547

15. CTP:Sedoheptulose 7-phosphate 1-phosphotransferase (rxn01346_c0), EC 2.7.1.11
   CTP + Sedoheptulose7-phosphate → H+ + CDP + Sedoheptulose 1,7-bisphosphate  (cytosol)
   Genes: CP010523_2_2014 or CP010523_2_4988

16. CTP:D-Tagatose 6-phosphate 1-phosphotransferase (rxn02315_c0), EC 2.7.1.11
   CTP + D-Tagatose 6-phosphate → H+ + CDP + D-Tagatose 1,6-biphosphate  (cytosol)
   Genes: CP010523_2_2014 or CP010523_2_4988
   KEGG R03237; MetaNetX MNXR108039

17. CTP:D-fructose-6-phosphate 1-phosphotransferase (rxn15063_c0), EC 2.7.1.11
   CTP + 6-O-phosphonato-beta-D-fructofuranose → H+ + CDP + 1,6-di-O-phosphonato-beta-D-fructofuranose  (cytosol)
   Genes: CP010523_2_2014 or CP010523_2_4988

18. UTP:pyruvate 2-O-phosphotransferase (rxn00460_c0), EC 2.7.1.40
   H+ + UDP + Phosphoenolpyruvate → Pyruvate + UTP  (cytosol)
   Genes: CP010523_2_1814 or CP010523_2_2064
   KEGG R00659; MetaNetX MNXR103372

19. UTP:D-fructose-6-phosphate 1-phosphotransferase (rxn00556_c0), EC 2.7.1.11
   UTP + D-fructose-6-phosphate → H+ + UDP + D-fructose-1,6-bisphosphate  (cytosol)
   Genes: CP010523_2_2014 or CP010523_2_4988
   KEGG R00769; MetaNetX MNXR106676

20. UTP:Sedoheptulose 7-phosphate 1-phosphotransferase (rxn01347_c0), EC 2.7.1.11
   UTP + Sedoheptulose7-phosphate → H+ + UDP + Sedoheptulose 1,7-bisphosphate  (cytosol)
   Genes: CP010523_2_2014 or CP010523_2_4988

21. UTP:D-Tagatose 6-phosphate 1-phosphotransferase (rxn02316_c0), EC 2.7.1.11
   UTP + D-Tagatose 6-phosphate → H+ + UDP + D-Tagatose 1,6-biphosphate  (cytosol)
   Genes: CP010523_2_2014 or CP010523_2_4988
   KEGG R03238; MetaNetX MNXR108040

22. UTP:D-fructose-6-phosphate 1-phosphotransferase (rxn15065_c0), EC 2.7.1.11
   UTP + 6-O-phosphonato-beta-D-fructofuranose → H+ + UDP + 1,6-di-O-phosphonato-beta-D-fructofuranose  (cytosol)
   Genes: CP010523_2_2014 or CP010523_2_4988

23. ITP:pyruvate 2-O-phosphotransferase (rxn00517_c0), EC 2.7.1.40
   H+ + Phosphoenolpyruvate + IDP → Pyruvate + ITP  (cytosol)
   Genes: CP010523_2_1814 or CP010523_2_2064
   KEGG R00724; MetaNetX MNXR103374

24. ITP:D-fructose-6-phosphate 1-phosphotransferase (rxn00557_c0), EC 2.7.1.11
   ITP + D-fructose-6-phosphate → H+ + IDP + D-fructose-1,6-bisphosphate  (cytosol)
   Genes: CP010523_2_2014 or CP010523_2_4988
   KEGG R00770; MetaNetX MNXR106677

25. ITP:Sedoheptulose 7-phosphate 1-phosphotransferase (rxn01348_c0), EC 2.7.1.11
   ITP + Sedoheptulose7-phosphate → H+ + IDP + Sedoheptulose 1,7-bisphosphate  (cytosol)
   Genes: CP010523_2_2014 or CP010523_2_4988

26. ITP:D-Tagatose 6-phosphate 1-phosphotransferase (rxn02317_c0), EC 2.7.1.11
   ITP + D-Tagatose 6-phosphate → H+ + IDP + D-Tagatose 1,6-biphosphate  (cytosol)
   Genes: CP010523_2_2014 or CP010523_2_4988
   KEGG R03239; MetaNetX MNXR108041

27. ITP:D-fructose-6-phosphate 1-phosphotransferase (rxn15066_c0), EC 2.7.1.11
   ITP + 6-O-phosphonato-beta-D-fructofuranose → H+ + IDP + 1,6-di-O-phosphonato-beta-D-fructofuranose  (cytosol)
   Genes: CP010523_2_2014 or CP010523_2_4988

28. dATP:pyruvate 2-O-phosphotransferase (rxn00840_c0), EC 2.7.1.40
   H+ + Phosphoenolpyruvate + dADP → Pyruvate + dATP  (cytosol)
   Genes: CP010523_2_1814 or CP010523_2_2064
   KEGG R01138; MetaNetX MNXR97145

29. dGTP:pyruvate 2-O-phosphotransferase (rxn01354_c0), EC 2.7.1.40
   H+ + Phosphoenolpyruvate + dGDP → Pyruvate + dGTP  (cytosol)
   Genes: CP010523_2_1814 or CP010523_2_2064
   KEGG R01858; MetaNetX MNXR95613

30. NTP:pyruvate O2-phosphotransferase (rxn01667_c0), EC 2.7.1.40
   H+ + Phosphoenolpyruvate + NDP → Pyruvate + NTP  (cytosol)
   Genes: CP010523_2_1814 or CP010523_2_2064
   KEGG R02320; MetaNetX MNXR107441

31. ATP:D-fructose-6-phosphate 1-phosphotransferase (rxn00545_c0), EC 2.7.1.11
   ATP + D-fructose-6-phosphate → H+ + ADP + D-fructose-1,6-bisphosphate  (cytosol)
   Genes: CP010523_2_2014 or CP010523_2_4988
   KEGG R00756; MetaNetX MNXR106666

32. diphosphate:D-fructose-6-phosphate 1-phosphotransferase (rxn00551_c0), EC 2.7.1.90
   PPi + D-fructose-6-phosphate → Phosphate + H+ + D-fructose-1,6-bisphosphate  (cytosol)
   Genes: CP010523_2_4988
   KEGG R00764; MetaNetX MNXR106672

33. ATP:Sedoheptulose 7-phosphate 1-phosphotransferase (rxn01343_c0), EC 2.7.1.11
   ATP + Sedoheptulose7-phosphate → H+ + ADP + Sedoheptulose 1,7-bisphosphate  (cytosol)
   Genes: CP010523_2_2014 or CP010523_2_4988
   KEGG R01843; MetaNetX MNXR102510

34. ATP:D-tagatose-6-phosphate 1-phosphotransferase (rxn02314_c0), EC 2.7.1.11
   ATP + D-Tagatose 6-phosphate → H+ + ADP + D-Tagatose 1,6-biphosphate  (cytosol)
   Genes: CP010523_2_2014 or CP010523_2_4988
   KEGG R03236; MetaNetX MNXR102509

35. 3-Phospho-D-erythronate hydro-lyase (rxn02936_c0), EC 4.2.1.11
   3-Phospho-D-erythronate ⇌ H2O + Phosphoenol-4-deoxy-3-tetrulosonate  (cytosol)
   Genes: CP010523_2_973
   KEGG R04206; MetaNetX MNXR108733

36. diphosphate:beta-D-fructose-6-phosphate 1-phosphotransferase (rxn15298_c0), EC 2.7.1.90
   PPi + 6-O-phosphonato-beta-D-fructofuranose → Phosphate + H+ + 1,6-di-O-phosphonato-beta-D-fructofuranose  (cytosol)
   Genes: CP010523_2_4988

37. ATP:D-fructose-6-phosphate 1-phosphotransferase (rxn15493_c0), EC 2.7.1.11
   ATP + 6-O-phosphonato-beta-D-fructofuranose → H+ + ADP + 1,6-di-O-phosphonato-beta-D-fructofuranose  (cytosol)
   Genes: CP010523_2_2014 or CP010523_2_4988

Genes: CP010523_2_1814, CP010523_2_2064, CP010523_2_973, CP010523_2_2014, CP010523_2_4988, CP010523_2_100, CP010523_2_1277, CP010523_2_2298, CP010523_2_2304, CP010523_2_2751, CP010523_2_2806, CP010523_2_3358, CP010523_2_3364, CP010523_2_3783, CP010523_2_4123, CP010523_2_4450, CP010523_2_2750, CP010523_2_3081, CP010523_2_753, CP010523_2_1583, CP010523_2_4032, CP010523_2_561, CP010523_2_755, CP010523_2_754, CP010523_2_153, CP010523_2_3616